# Styrene degradation - Sulfitobacter sp. PM12
KEGG pathway sulp00643
Organism: Sulfitobacter sp. PM12 (Prokaryotes > Bacteria > Alphaproteobacteria > Sulfitobacter)
Derived from the reference map by orthology, which does not show that the pathway is active here.
Only part of this genome's gene assignments is listed here.
Class: Metabolism > Xenobiotics biodegradation and metabolism

Reactions
- Homogentisate => 4-Maleylacetoacetate. Homogentisate + Oxygen <=> 4-Maleylacetoacetate (R02519, EC 1.13.11.5). Catalysed by homogentisate 1,2-dioxygenase: hmgA (AADW22_16680), hmgA (AADW22_18205).
- 4-Maleylacetoacetate <=> 4-Fumarylacetoacetate (R03181, EC 5.2.1.2). Catalysed by maleylacetoacetate isomerase: maiA (AADW22_18210).
- 4-Fumarylacetoacetate => Fumarate + Acetoacetate. Acetoacetate + Fumarate <=> 4-Fumarylacetoacetate + H2O (R01364, EC 3.7.1.2). Catalysed by fumarylacetoacetase: fahA (AADW22_14500), fahA (AADW22_18215).
- Acrylonitrile => Acrylamide. Acrylamide <=> Acrylonitrile + H2O (R05379, EC 4.2.1.84). Catalysed by nitrile hydratase subunit alpha: nthA (AADW22_17380); nitrile hydratase subunit beta: nthB (AADW22_17385).
- Phenylacetonitrile => 2-Phenylacetamide. Phenylacetonitrile + H2O <=> 2-Phenylacetamide (R07854, EC 4.2.1.84). Catalysed by nitrile hydratase subunit alpha: nthA; nitrile hydratase subunit beta: nthB.
